One subsystem of AGORA2 Helicobacter pylori Hp M2, a genome-scale metabolic model of Helicobacter pylori Hp M2, version 2.01: 8 reactions and 11 genes.
Reactions are grouped by the subsystem they have in other AGORA2 strains.

1. Phosphoacetylglucosamine Mutase, EC 5.4.2.3
   N-acetyl-D-glucosamine 6-phosphate(2-) ⇌ N-Acetyl-D-glucosamine 1-phosphate  (cytoplasm)
   Genes: WP_001172174.1 or AYS02_RS06045

2. UDP-N-Acetylglucosamine Diphosphorylase, EC 2.7.7.23
   N-Acetyl-D-glucosamine 1-phosphate + H+ + UTP → Diphosphate + UDP-N-acetyl-alpha-D-glucosamine(2-)  (cytoplasm)
   Genes: 992118.3.837_5_4.peg

3. UDP-N-Acetylglucosamine 4-Epimerase, EC 5.1.3.7
   UDP-N-acetyl-alpha-D-glucosamine(2-) ⇌ UDP-N-acetyl-D-galactosamine(2-)  (cytoplasm)
   Genes: AYS02_RS02690 or WP_001196161.1

4. UDP-N-acetylglucosamine acyltransferase, EC 2.3.1.129
   (R)-3-Hydroxytetradecanoyl-[acyl-carrier protein] + UDP-N-acetyl-alpha-D-glucosamine(2-) ⇌ acyl carrier protein + UDP-3-O-(3-hydroxytetradecanoyl)-N-acetylglucosamine  (cytoplasm)
   Genes: WP_000034111.1 or AYS02_RS07935

5. UDP-N-acetylglucosamine 1-carboxyvinyltransferase (EC 2.5.1.7)
   Phosphoenolpyruvate + UDP-N-acetyl-alpha-D-glucosamine(2-) ⇌ phosphate + UDP-N-acetyl-3-O-(1-carboxyvinyl)-D-glucosamine  (cytoplasm)
   Genes: WP_000346452.1 or AYS02_RS03865

6. CMP Sialic Acid Synthase, EC 2.7.7.43
   N-acetylneuraminate + CTP → CMP-N-acetyl-beta-neuraminate(2-) + Diphosphate  (cytoplasm)
   Genes: AYS02_RS01890

7. UDPglucosamine 4-epimerase
   UDP-glucosamine ⇌ UDP-galactosamine  (cytoplasm)
   Genes: WP_001196161.1 or AYS02_RS02690

8. Glutamine-Fructose-6-Phosphate Transaminase, EC 2.6.1.16
   D-Fructose 6-phosphate + L-glutamine → D-Glucosamine 6-phosphate + L-glutamate  (cytoplasm)
   Genes: 992118.3.1508.peg

Subsystem: Aminosugar metabolism